Lysine degradation in Neisseria gonorrhoeae NCCP11945
Subsystem of 521006.8 (emmamglass/Bacterial_Pathogens_GENRE_Database), a genome-scale metabolic model of Neisseria gonorrhoeae NCCP11945. It holds 3 reactions and 3 genes.
The model file names no subsystems; reactions are grouped by the subsystem or pathway that their identifiers have in BiGG, VMH, KEGG or MetaCyc, so a group may be only a fragment of its pathway.
The model names genes by KEGG entries, such as ngo:NGO0916. These are probably homologs, not this organism's own genes.

1. 2-oxoacid dehydrogenase family protein, EC 2.3.1.61
   Glutaryl-CoA + Dihydrolipoamide <=> S-Glutaryldihydrolipoamide-E + CoA + H+  (cytosol)
   Genes: ngo:NGO0916

2. 2-Oxoglutarate Dehydrogenase E1 Component, Putative / Oxoglutarate Decarboxylase, Putative / Alpha-Ketoglutaric Dehydrogenase, Putative, EC 1.2.4.2
   2-Oxoadipate + Lipoamide <=> CO2 + S-Glutaryldihydrolipoamide-E  (cytosol)
   Genes: ngk:NGK_0882

3. glutarate-semialdehyde:NAD+ oxidoreductase, EC 1.2.1.20
   5-Oxopentanoate + H2O + NAD <=> Glutarate + NADH + 2 H+  (cytosol)
   Genes: ngo:NGO1061